Biotin metabolism in Staphylococcus aureus subsp aureus USA300
Subsystem of AGORA2 Staphylococcus aureus subsp aureus USA300, a genome-scale metabolic model of Staphylococcus aureus subsp aureus USA300, version 2.01. It holds 5 reactions and 6 genes.

1. 8-amino-7-oxononanoate synthase, EC 2.3.1.47
   L-alanine + proton + Pimeloyl-CoA <=> 8-Amino-7-oxononanoate + Carbon dioxide + Coenzyme A  (cytosol)
   MetaNetX MNXR733

2. adenosylmethionine-8-amino-7-oxononanoate transaminase, EC 2.6.1.62
   8-Amino-7-oxononanoate + S-Adenosyl-L-methionine <=> S-Adenosyl-4-methylthio-2-oxobutanoate + 7,8-Diaminononanoate  (cytosol)
   Genes: 367830.3.523.peg
   MetaNetX MNXR700

3. dethiobiotin synthase, EC 6.3.3.3
   ATP + Carbon dioxide + 7,8-Diaminononanoate => ADP + Dethiobiotin + 3 proton + hydrogenphosphate  (cytosol)
   Genes: 367830.3.524.peg
   MetaNetX MNXR1455

4. Biotin synthase, EC 2.8.1.6
   S-Adenosyl-L-methionine + Dethiobiotin + Sulfur => Biotin + 5-Deoxyadenosine + proton + L-methionine  (cytosol)
   Genes: 367830.3.522.peg
   MetaNetX MNXR81823

5. biotin-carboxyl-carrier-protein:carbon-dioxide ligase (ADP-forming)
   Holocarboxylase (biotin covalent bound to Lys residue of apoC) + ATP + Bicarbonate => ADP + Carboxybiotin-carboxyl-carrier protein + proton + hydrogenphosphate  (cytosol)
   Genes: NRS_RS08295 and unknown gene and NRS_RS08300 and NRS_RS07580

Genes: 367830.3.523.peg, NRS_RS08295, NRS_RS08300, NRS_RS07580, 367830.3.522.peg, 367830.3.524.peg